Phenylalanine, tyrosine and tryptophan biosynthesis in an organism or community that the file does not name
Subsystem of SRR9222129.asm1 (Gibbons-Lab/2021_microbiome_course_data), a genome-scale metabolic model of an organism or community that the file does not name. It holds 5 reactions and 5 genes.
The model file names no subsystems; reactions are grouped by the subsystem or pathway that their identifiers have in BiGG, VMH, KEGG or MetaCyc, so a group may be only a fragment of its pathway.

reaction | equation | compartment | EC | gene rule | PMID
ANS2: Anthranilate synthase 2 | Chorismate + Ammonium -> Anthranilate + H2O + H+ + Pyruvate | cytosol | 4.1.3.27 | k141_3_164 or k141_3_165 or (k141_3_164 and k141_3_165) | -
AROAT: Prephenate transaminase | L-Glutamate + H+ + Prephenate <-> L-Arogenate + 2-Oxoglutarate | cytosol | - | - | -
AROH: L-Arogenate hydro-lyase | L-Arogenate -> CO2 + H2O + L-Phenylalanine | cytosol | 4.2.1.51, 4.2.1.91 | k141_29_259 or k141_78_188 | -
QUIDHy: Quinate dehydrogenase  NADP | Nicotinamide adenine dinucleotide phosphate + Quinate <-> 3-Dehydroquinate + H+ + Nicotinamide adenine dinucleotide phosphate - reduced | cytosol | - | k141_29_251 | -
SKDH_1 | 3-Dehydroshikimate + H+ + Nicotinamide adenine dinucleotide - reduced -> Nicotinamide adenine dinucleotide + Shikimate | cytosol | - | k141_29_251 | -

Genes: k141_3_164, k141_3_165, k141_29_259, k141_78_188, k141_29_251